AGORA2 Eubacterium yurii ATCC 43714: genome-scale metabolic model of Eubacterium yurii ATCC 43714 (version 2.01)
AGORA2 reconstructs the metabolism of human-associated microbes: drafts from KBase/ModelSEED refined with the DEMETER pipeline (Heinken et al. 2023, PMID 36658342).

The model has 909 reactions, 865 metabolites and 511 genes. Metabolites by compartment: cytosol 758, extracellular space 107.

Subsystems (reactions, genes):
- Transport, extracellular: 116, 74
- Exchange/demand reaction: 116, 102
- Glycerophospholipid metabolism: 98, 15
- Fatty acid synthesis: 79, 7
- Cell wall biosynthesis: 48, 16
- Nucleotide interconversion: 45, 23
- Valine, leucine, and isoleucine metabolism: 23, 19
- Vitamin B12 metabolism: 23, 14
- Butanoate metabolism: 22, 3
- Glycolysis/gluconeogenesis: 22, 22
- Pyrimidine synthesis: 22, 15
- Peptide metabolism: 18, 4
- Pentose phosphate pathway: 15, 11
- Folate metabolism: 14, 12
- Pyruvate metabolism: 13, 21
- Aminosugar metabolism: 13, 13
- Methionine and cysteine metabolism: 13, 12
- Terpenoid backbone biosynthesis: 13, 9
- Pyrimidine catabolism: 13, 6
- Vitamin B2 metabolism: 11, 11
- Glycine, serine, alanine, and threonine metabolism: 11, 14
- NAD metabolism: 11, 10
- Purine catabolism: 10, 12
- Arginine and proline metabolism: 9, 9
- CoA synthesis: 9, 6
- Purine synthesis: 9, 8
- Fatty acid oxidation: 8, 4
- Starch and sucrose metabolism: 8, 6
- Thiamine metabolism: 7, 8
- Ubiquinone and other terpenoid-quinone biosynthesis: 6, 0
- Citric acid cycle: 6, 2
- Glutathione metabolism: 5, 6
- Glutamate metabolism: 5, 6
- Phenylalanine metabolism: 5, 5
- Nucleotide salvage pathway: 4, 5
- Alanine and aspartate metabolism: 4, 5
- Cholesterol metabolism: 4, 4
- Propanoate metabolism: 4, 6
- Vitamin B6 metabolism: 3, 2
- Urea cycle: 3, 2
- Heme synthesis: 3, 3
- Lysine metabolism: 3, 3
- Fructose and mannose metabolism: 3, 3
- Galactose metabolism: 3, 4
- Histidine metabolism: 3, 3
- Tryptophan metabolism: 2, 4
- Biotin metabolism: 2, 2
- Reactions with no subsystem: 2, 5
- Nucleotide sugar metabolism: 2, 2
- Lipopolysaccharide biosynthesis: 2, 2
- Aminobenzoate degradation: 1, 3
- Pentose and glucuronate interconversions: 1, 1
- Beta-alanine metabolism: 1, 1
- tRNA Charging: 1, 1
- Miscellaneous: 1, 0
- Biosynthesis of siderophore group nonribosomal peptides: 1, 2
- Unassigned: 1, 2
- Glyoxylate and dicarboxylate metabolism: 1, 1
- Oxidative phosphorylation: 1, 1
- Plant polysaccharide degradation: 1, 1
- Selenoamino acid metabolism: 1, 1
- Naphthalene degradation: 1, 1
- ROS detoxification: 1, 1
- Others: 1, 1
- Sulfur metabolism: 1, 1
- Tyrosine metabolism: 1, 3